De Novo Triacylglycerol Biosynthesis TG(20:0/22:4(7Z,10Z,13Z,16Z)/18:1(9Z)) (SMP0133740, PW135408)

Organism: Mus musculus
Category: Metabolite Pathway / Metabolic
Propagated by homology from PW020175

Description:
A triglyceride (TG, triacylglycerol, TAG, or triacylglyceride) is an ester derived from glycerol and three fatty acids. Triglycerides are the main constituents of body fat in humans and other animals, as well as vegetable fat. They are also present in the blood to enable the bidirectional transference of adipose fat and blood glucose from the liver, and are a major component of human skin oils. (Wikipedia) De novo biosynthesis of triglycerides is also known as the phosphatidic acid pathway, and it is mainly associated with the liver and adipose tissue. All membrane-localized enzymes are coloured dark green in the image. First, dihydroxyacetone phosphate (or glycerone phosphate) from glycolysis is used by the cytosolic enzyme glycerol-3-phosphate dehydrogenase [NAD(+)] to synthesize sn-glycerol 3-phosphate. Second, the mitochondrial outer membrane enzyme glycerol-3-phosphate acyltransferase esterifies an acyl-group to the sn-1 position of sn-glycerol 3-phosphate to form 1-acyl-sn-glycerol 3-phosphate (lysophosphatidic acid or LPA). The next three steps are localized to the endoplasmic reticulum membrane. The enzyme 1-acyl-sn-glycerol-3-phosphate acyltransferase converts LPA into phosphatidic acid (1,2-diacyl-sn-glycerol 3-phosphate) by esterifying an acyl-group to the sn-2 position of the glycerol backbone. Next, magnesium-dependent phosphatidate phosphatase catalyzes the conversion of phosphatidic acid into diacylglycerol. Last, the enzyme diacylglycerol O-acyltransferase synthesizes triacylglycerol from diacylglycerol and a fatty acyl-CoA.

Reactions among these elements:
1. Dihydroxyacetone phosphate + NADH => Glycerol 3-phosphate + NAD; enzyme: Glycerol-3-phosphate dehydrogenase [NAD(+)], cytoplasmic (Gpd1)
2. Eicosanoyl-CoA + Glycerol 3-phosphate => Coenzyme A + LysoPA(20:0/0:0); enzyme: Glycerol-3-phosphate acyltransferase (Gpam)
3. LysoPA(20:0/0:0) + Adrenoyl-CoA => Coenzyme A + PA(20:0/22:4(7Z,10Z,13Z,16Z)); enzyme: 1-Acyl-sn-glycerol-3-phosphate acyltransferase (Agpat2)
4. PA(20:0/22:4(7Z,10Z,13Z,16Z)) + Water => DG(20:0/22:4(7Z,10Z,13Z,16Z)/0:0) + Phosphate; enzyme: Phosphatidate phosphatase (Lpin1)
5. DG(20:0/22:4(7Z,10Z,13Z,16Z)/0:0) + Oleoyl-CoA => TG(20:0/22:4(7Z,10Z,13Z,16Z)/18:1(9Z)) + Coenzyme A; enzyme: Diacylglycerol O-acyltransferase

Proteins:
Glycerol-3-phosphate dehydrogenase [NAD(+)], cytoplasmic (Gpd1, P13707)

Metabolites:
Adrenoyl-CoA; Coenzyme A; DG(20:0/22:4(7Z,10Z,13Z,16Z)/0:0); Dihydroxyacetone phosphate; Eicosanoyl-CoA; Glycerol 3-phosphate; Hydrogen Ion; LysoPA(20:0/0:0); NAD; NADH; Oleoyl-CoA; PA(20:0/22:4(7Z,10Z,13Z,16Z)); Phosphate; TG(20:0/22:4(7Z,10Z,13Z,16Z)/18:1(9Z)); Water

References:
PMID 3027100, PMID 3755721, PMID 3015943, PMID 1721057, PMID 16682971, PMID 16141072, PMID 9299423, PMID 14656967, PMID 15367102, PMID 11792863, PMID 11138012, PMID 9789033